iCN1361 (SBRCNottingham/CnecatorGSM), a genome-scale metabolic model of Cupriavidus necator H16: subsystems with one or two reactions (part 2 of 2)
The model file names no subsystems; reactions are grouped by the subsystem or pathway that their identifiers have in BiGG, VMH, KEGG or MetaCyc, so a group may be only a fragment of its pathway.

- pregn-5-ene-3,20-dione-17-ol <-> 17-α-hydroxyprogesterone in the cytosol. RXN66-351 (EC 5.3.3.1), encoded by h16_B0602.
Subsystem: backdoor pathway of androgen biosynthesis

- pregn-5-ene-3,20-dione <-> progesterone in the cytosol. RXN66-354 (EC 5.3.3.1), encoded by h16_B0602.
Subsystem: progesterone biosynthesis

- 5-androstene-3,17-dione <-> androst-4-ene-3,17-dione in the cytosol. RXN66-362 (EC 5.3.3.1), encoded by h16_B0602.
Subsystem: Steroid degradation

- ATP + β-D-glucopyranose -> ADP + β-D-glucose 6-phosphate + H+ in the cytosol. RXN66-521, encoded by glk.
Subsystem: homolactic fermentation

- trans-4-hydroxy-L-proline + FAD <-> FADH2 + H+ + (3R,5S)-3-hydroxy-1-pyrroline-5-carboxylate in the cytosol. RXN66-545 (EC 1.5.5.3), encoded by putA.
Subsystem: trans-4-hydroxy-L-proline degradation I

- NADPH + (S)-nicotine + oxygen -> nicotine-1'-N-oxide + NADP+ + H2O in the cytosol. RXN66-81 (EC 1.14.13.8), encoded by h16_A2109.
Subsystem: nicotine degradation IV

- prephytoene diphosphate <-> 15-cis-phytoene + diphosphate in the cytosol. RXNARA-8002, encoded by h16_B2206 or h16_A1466.
Subsystem: Carotenoid biosynthesis

- methylsalicylate + H2O -> salicylate + methanol + H+ in the cytosol. RXNQT-4366 (EC 3.1.1.1), encoded by h16_A0617 or h16_B1155 or h16_A2163 or h16_B0287.
- 5-methylsalicylate + NADH + oxygen + 2 H+ -> 4-methylcatechol + CO2 + NAD+ + H2O in the cytosol. RXN-10079 (EC 1.14.13.1), encoded by h16_B0750 or h16_B0876 or h16_A1785.
Subsystem: methylsalicylate degradation

- ATP + L-aspartate + O-ureido-L-homoserine -> AMP + canavaninosuccinate + diphosphate + H+ in the cytosol. RXN-10 (EC 6.3.4.5), encoded by argG.
- canavaninosuccinate -> L-canavanine + fumarate in the cytosol. RXN-22 (EC 4.3.2.1), encoded by argH.
Subsystem: canavanine biosynthesis

- GTP + H2O -> 7,8-dihydroneopterin 2',3'-cyclic phosphate + formate + diphosphate + H+ in the cytosol. RXN-10063 (EC 3.5.4.39), encoded by h16_A2731.
Subsystem: 6-hydroxymethyl-dihydropterin diphosphate biosynthesis II (Methanocaldococcus)

- 6-chlorohydroxyquinol + oxygen <-> 2-chloromaleylacetate + 2 H+ in the cytosol. RXN-10075, encoded by pcpA.
Subsystem: 2,4,6-trichlorophenol degradation

- CPD_8815 + NADH + oxygen + 2 H+ -> 4-methylcatechol + CO2 + NAD+ + H2O in the cytosol. RXN-10078 (EC 1.14.13.1), encoded by h16_B0750 or h16_B0876 or h16_A1785.
Subsystem: Naphthalene degradation

- 4-methyl-3-oxoadipate + succinyl-CoA -> 4-methyl-3-oxoadipyl-CoA + succinate in the cytosol. RXN-10085 (EC 2.8.3.6), encoded by pcaJ and pcaI.
Subsystem: 4-methylcatechol degradation (ortho cleavage)

- methyl (indol-3-yl)acetate + H2O -> (indol-3-yl)acetate + methanol + H+ in the cytosol. RXN-10711 (EC 3.1.1.1), encoded by h16_A0617 or h16_B1155 or h16_A2163 or h16_B0287.
Subsystem: methyl indole-3-acetate interconversion

- 4-(2-aminophenyl)-2,4-dioxobutanoate <-> kynurenate + H+ + H2O in the cytosol. RXN-10720, no gene assigned.
Subsystem: L-tryptophan degradation XI (mammalian, via kynurenine)

- 3-methoxy-4-hydroxyphenylglycol + NAD+ <-> 3-methoxy-4-hydroxyphenylglycolaldehyde + NADH + H+ in the cytosol. RXN-10915 (EC 1.1.1.1), encoded by (G_PHG229 and G_PHG230) or h16_A0861 or h16_A1591 or h16_B0517 or adhP or h16_B1699 or h16_B1745 or h16_B2470 or adh or h16_A3330 or rplK.
Subsystem: noradrenaline and adrenaline degradation

- NADPH + H+ + (E)-4-coumaroyl-CoA -> 4-coumaraldehyde + CoA + NADP+ in the cytosol. RXN-1101 (EC 1.2.1.44), encoded by h16_B2168.
- trans-feruloyl-CoA + NADPH + H+ -> coniferaldehyde + CoA + NADP+ in the cytosol. RXN-1106 (EC 1.2.1.44), encoded by h16_B2168.
Subsystem: Phenylpropanoid biosynthesis

- ethanol + UQ -> acetaldehyde + UQH2 in the cytosol. RXN-11039 (EC 1.1.5.5), encoded by h16_A0861 or h16_A1591 or (G_PHG229 and G_PHG230).
Subsystem: long chain fatty acid ester synthesis (engineered)

- 2 ditrans,octacis-undecaprenyldiphospho-N-acetyl-(N-acetylglucosaminyl)muramoyl-L-alanyl-γ-D-isoglutaminyl-L-lysyl-(glycyl)5-D-alanyl-D-alanine -> a peptidoglycan dimer (S. aureus) + H+ + di-trans,octa-cis-undecaprenyl diphosphate in the cytosol. RXN-11291 (EC 2.4.1.129), encoded by ftsI1.
- 2 a peptidoglycan dimer (S. aureus) -> a peptidoglycan with D,D cross-link (S. aureus) + D-alanine in the cytosol. RXN-11065 (EC 3.4.16.4), encoded by dacB or dac or h16_A1386.
Subsystem: peptidoglycan biosynthesis II (staphylococci)

- 5-methoxytryptamine + oxygen + H2O -> ammonium + 5-methoxyindoleacetaldehyde + hydrogen peroxide in the cytosol. RXN-11067 (EC 1.4.3.4), encoded by maoB.
Subsystem: melatonin degradation II

- 3-methylcatechol + oxygen -> 2-hydroxy-6-oxohepta-2,4-dienoate + H+ in the cytosol. RXN-11218, encoded by h16_B0546.
Subsystem: toluene degradation V (aerobic) (via toluene-cis-diol)

- 4-methylcatechol + oxygen -> (2Z,4E)-2-hydroxy-5-methyl-6-oxohexa-2,4-dienoate + H+ in the cytosol. RXN-11219 (EC 1.13.11.2), encoded by h16_B0546.
Subsystem: Xylene degradation

- 3S-(4-hydroxyphenyl)-3-hydroxy-propanoyl-CoA -> (E)-4-coumaroyl-CoA + H2O in the cytosol. RXN-11244, encoded by (h16_B1188 and crt) or h16_A1885 or h16_B0987 or h16_B2534 or h16_B0382 or h16_A2138 or (h16_B1741 and h16_B1742) or h16_B1738 or h16_A0142 or h16_A0464 or h16_A0461 or h16_A0179 or h16_A0100 or h16_A0810 or h16_A1889 or h16_B1773 or h16_A1716 or h16_B2478 or h16_A1526 or (h16_B0659 and h16_B0657) or h16_B0402 or h16_A2258 or h16_B0389 or h16_B0365 or h16_A3307 or h16_B1439 or (h16_A0865 and h16_A0873) or h16_A3311 or h16_A1719 or h16_B0756 or h16_A1699 or h16_B2156 or h16_A2979 or h16_B1914 or h16_A1101 or (h16_A3594 and h16_A3593) or h16_A3201 or h16_A1410 or h16_A1832 or h16_B1346 or h16_B0848 or h16_B0915 or abmC or (h16_B0419 and h16_B0420) or h16_B0724 or h16_B0698 or h16_A2291 or h16_B1905.
- 3S-(4-hydroxyphenyl)-3-hydroxy-propanoyl-CoA + NAD+ -> 3-(4-hydroxyphenyl)-3-oxo-propanoyl-CoA + NADH + H+ in the cytosol. RXN-11245 (EC 1.1.1.35), encoded by h16_A0602 or abmB or h16_B0388 or h16_B1652.
Subsystem: 4-hydroxybenzoate biosynthesis III (plants)

- acetyl-CoA + 4-hydroxybenzoyl-CoA -> CoA + 3-(4-hydroxyphenyl)-3-oxo-propanoyl-CoA in the cytosol. RXN-11246 (EC 2.3.1.16), encoded by pcaF or h16_B0390 or paaJ or h16_B0378 or h16_A1290.
Subsystem: 4-ethylphenol degradation (anaerobic)

- 2 ditrans,octacis-undecaprenyldiphospho-N-acetyl-(N-acetylglucosaminyl)muramoyl-L-alanyl-γ-D-isoglutaminyl-N-(β-D-asparaginyl)-L-lysyl-D-alanyl-D-alanine -> a peptidoglycan dimer (E. faeciums) + H+ + di-trans,octa-cis-undecaprenyl diphosphate in the cytosol. RXN-11350 (EC 2.4.1.129), encoded by ftsI1.
- 2 a peptidoglycan dimer (E. faeciums) + H+ -> a peptidoglycan tetramer with a D,D cross-link (Enterococcus faecium) + D-alanine in the cytosol. RXN-11351 (EC 3.4.16.4), encoded by dacB or dac or h16_A1386.
Subsystem: peptidoglycan biosynthesis IV (Enterococcus faecium)

- 8-oxo-dGTP + H2O -> 8-oxo-dGMP + diphosphate + H+ in the cytosol. RXN-11396 (EC 3.6.1.55), encoded by h16_A3261.
Subsystem: 8-oxo-(d)GTP detoxification I

- (2E,6E)-farnesal + NAD+ + H2O -> (2E,6E)-farnesoate + NADH + 2 H+ in the cytosol. RXN-11619 (EC 1.2.1.94), encoded by h16_B0833 or h16_A1495 or h16_A0232 or h16_B2444 or h16_B0322 or h16_A0745 or h16_B0212 or h16_B0421 or h16_B1751 or h16_B0737 or h16_A1114 or exaC or h16_B1735 or h16_B1534.
Subsystem: Insect hormone biosynthesis

- fluoroacetaldehyde + NAD+ + H2O <-> fluoroacetate + NADH + 2 H+ in the cytosol. RXN-11746 (EC 1.2.1.69), no gene assigned.
- fluoroacetaldehyde + L-threonine <-> acetaldehyde + 4-fluorothreonine in the cytosol. RXN-11747 (EC 2.2.1.8), no gene assigned.
Subsystem: fluoroacetate and fluorothreonine biosynthesis

- fluoroacetate + H2O <-> glycolate + H+ + fluoride in the cytosol. RXN-11761 (EC 3.8.1.3), no gene assigned.
Subsystem: fluoroacetate degradation

- adenosine 5'-phosphosulfate + Red_Thioredoxin -> AMP + Ox_Thioredoxin + 2 H+ + sulfite in the cytosol. RXN-12019 (EC 1.8.4.10), encoded by cysH.
Subsystem: assimilatory sulfate reduction III

- glucotropaeolin + H2O -> 2-benzyl-thiohydroximate-O-sulfate + β-D-glucopyranose + H+ in the cytosol. RXN-12024 (EC 3.2.1.147), encoded by h16_A0250.
Subsystem: aromatic  glucosinolate activation

- tributyrin + H2O -> Butyrate + 1,2-dibutyrin + H+ in the cytosol. RXN-12086 (EC 3.1.1.3), encoded by h16_A1322.
Subsystem: Triacylglycerol degradation

- Maltose -> β-D-glucopyranose + starch in the cytosol. RXN-12193 (EC 2.4.1.25), encoded by malQ.
Subsystem: starch degradation V

- 2 (2E,6E)-farnesyl diphosphate <-> presqualene diphosphate + diphosphate in the cytosol. RXN-12263 (EC 2.5.1.103), encoded by h16_B0208.
- isethionate + FMNH2 + oxygen -> FMN + glycolaldehyde + H+ + sulfite + H2O in the cytosol. RXN-13418 (EC 1.14.14.5), encoded by ssuD1 or ssuD2.
Subsystem: Inorganic Ion Transport and Metabolism

- Maltose + maltotriose -> β-D-glucopyranose + maltotetraose in the cytosol. RXN-12391 (EC 2.4.1.25), encoded by malQ.
Subsystem: starch degradation II

- 2 Fe2+ + 2 oxygen -> 2 Fe3+ + 2 superoxide in the cytosol. RXN-12541, spontaneous (no gene).
Subsystem: ethylene biosynthesis III (microbes)

- (3R)-3-hydroxypentanoyl-CoA + NADP+ <-> 3-oxopentanoyl-CoA + NADPH + H+ in the cytosol. RXN-12560 (EC 1.1.1.36), encoded by phaB1 or phaB2 or phaB3.
- CoA + 3-oxopentanoyl-CoA -> acetyl-CoA + propanoyl-CoA in the cytosol. RXN-12561 (EC 2.3.1.9), encoded by bktB or h16_A1887 or phaA or h16_B1369 or h16_A2148 or (h16_A0867 and h16_A0868 and h16_A0872) or (h16_B0381 and h16_B0380) or h16_A1528 or h16_A1720 or h16_A0170 or (h16_B0662 and h16_B0668) or h16_B1771 or h16_A1297 or h16_B0406 or h16_B0759 or G_PHG232 or h16_A0462 or h16_A1713.
Subsystem: 4-oxopentanoate degradation

- H+ + pyruvate + thiamine diphosphate -> 2-(α-hydroxyethyl)thiamine diphosphate + CO2 in the cytosol. RXN-12583, encoded by pdhA2 or pdhA1 or bkdA2 or aceE or acoB.
Subsystem: Glycolysis / Gluconeogenesis;Alanine and aspartate metabolism

- L-cysteine + Unsulfurated_Sulfur_Acceptors -> L-alanine + Sulfurated_Sulfur_Acceptors in the cytosol. RXN-12588 (EC 2.8.1.7), encoded by iscS or h16_B0494 or sufS or h16_B0136.
Subsystem: L-alanine biosynthesis III

- 4-amino-2-methyl-5-(diphosphooxymethyl)pyrimidine + 2-[(2R,5Z)-2-carboxy-4-methylthiazol-5(2H)-ylidene]ethyl phosphate + 2 H+ <-> CO2 + diphosphate + thiamine phosphate in the cytosol. RXN-12611 (EC 2.5.1.3), encoded by thiE.
Subsystem: thiamine diphosphate biosynthesis I (E. coli)

- ATP + 2 H+ + selenate <-> adenosine 5'-phosphoselenate + diphosphate in the cytosol. RXN-12720 (EC 2.7.7.4), encoded by (cysN1 and cysD) or (cysN2 and cysH2).
- 5-methyltetrahydropteroyl tri-L-glutamate + seleno-L-homocysteine -> tetrahydropteroyl tri-L-glutamate + L-selenomethionine in the cytosol. RXN-12730 (EC 2.1.1.14), encoded by metE.
Subsystem: Selenocompound metabolism

- 3-oxo-24-ethyl-cholest-5-ene <-> 3-oxo-24-ethyl-cholest-4-ene in the cytosol. RXN-12790 (EC 5.3.3.1), encoded by h16_B0602.
Subsystem: sitosterol degradation to androstenedione

- 2 (2E,6E)-farnesyl diphosphate + NADH + H+ -> NAD+ + 2 diphosphate + squalene in the cytosol. RXN-13162-(NAD) (EC 2.5.1.21), encoded by h16_B0208.
- 2 (2E,6E)-farnesyl diphosphate + NADPH + H+ -> NADP+ + 2 diphosphate + squalene in the cytosol. RXN-13162-(NADP) (EC 2.5.1.21), encoded by h16_B0208.
Subsystem: superpathway of ergosterol biosynthesis I

- (2Z,2E)-2-hydroxy-6-oxo-6-(2,3-dihydroxyphenyl)-hexa-2,4-dienoate + H2O <-> 2,3-dihydroxybenzoate + 2-oxopent-4-enoate + H+ in the cytosol. RXN-13171 (EC 3.7.1.8), encoded by bphD.
Subsystem: 2,2'-dihydroxybiphenyl degradation

- NAD+ + propan-1-ol -> 1-propanal + NADH + H+ in the cytosol. RXN-13198 (EC 1.1.1.1), encoded by (G_PHG229 and G_PHG230) or h16_A0861 or h16_A1591 or h16_B0517 or adhP or h16_B1699 or h16_B1745 or h16_B2470 or adh or h16_A3330 or rplK.
Subsystem: 1 2 Propanediol Catabolism

- 2-hydroxy-6-oxo-6-phenylhexa-2,4-dienoate <-> 2,6-dioxo-6-phenylhexa-3-enoate in the cytosol. RXN-13319, no gene assigned.
Subsystem: 2-hydroxybiphenyl degradation

- (5Z,8Z,11Z,14Z,17Z)-icosapentaenoyl-CoA + H2O -> (5Z,8Z,11Z,14Z,17Z)-icosapentaenoate + CoA + H+ in the cytosol. RXN-13430 (EC 3.1.2.2), encoded by h16_A1500.
- dihomo γ-linolenoyl-CoA + H2O -> CoA + di-homo-γ-linolenate + H+ in the cytosol. RXN-13435 (EC 3.1.2.2), encoded by h16_A1500.
Subsystem: Biosynthesis of unsaturated fatty acids

- N-acetyl-L-glutaminyl-L-glutamine + L-glutamine <-> N-acetyl-L-glutaminyl-L-glutamine amide + L-glutamate in the cytosol. RXN-13456, encoded by h16_A1627.
Subsystem: N-acetylglutaminylglutamine amide biosynthesis

- ATP + CoA + decanoate -> AMP + decanoyl-CoA + diphosphate in the cytosol. RXN-13614 (EC 6.2.1.3), encoded by h16_B0358 or h16_B0404 or h16_B1662 or h16_B2522 or h16_A0839 or h16_A0866 or h16_A0871 or h16_A1197 or h16_A1230 or h16_A1700 or h16_A2018 or h16_A2252 or h16_A2807 or h16_B1239 or h16_B1736 or h16_A0285 or h16_A2076 or h16_A2150 or h16_A2748.
Subsystem: fatty acid salvage

- S-(4-hydroxy-nonenal-3-yl)-L-cysteinylglycine + H2O -> S-(4-hydroxy-nonenal-3-yl)-L-cysteine + glycine in the cytosol. RXN-13677 (EC 3.4.13.23), encoded by pepN.
Subsystem: 4-hydroxy-2-nonenal detoxification

- CPD_14931 -> N10-formyldihydrofolate + H2O in the cytosol. RXN-13908 (EC 4.2.1.96), encoded by phhB or h16_A0431.
Subsystem: L-phenylalanine degradation V

- CMP + H2O <-> cytidine + phosphate in the cytosol. RXN-14026 (EC 3.1.3.91), encoded by h16_A3563.
Subsystem: Nucleic acid degradation

- ATP + 2'-deoxycytidine -> ADP + dCMP + H+ in the cytosol. RXN-14093 (EC 2.7.1.74), encoded by h16_A3083.
Subsystem: Nucleotides and nucleic acids

- hydrogen peroxide + methanol -> formaldehyde + 2 H2O in the cytosol. RXN-14189 (EC 1.11.1.6), encoded by katE1 or katG or katE2.
Subsystem: Redox Metabolism

- butanoyl-CoA + FAD -> crotonyl-CoA + FADH2 in the cytosol. RXN-14193 (EC 1.3.8.1), encoded by h16_A0172.
Subsystem: pyruvate fermentation to butanoate

- 5-methylcytosine + H+ + H2O -> ammonium + thymine in the cytosol. RXN-14197 (EC 3.5.4.1), encoded by h16_B0048 or h16_B0432 or h16_B0862 or ssnA or h16_A1923 or h16_A2722 or codA.
Subsystem: Nucleotide Metabolism

- baicalein + hydrogen peroxide -> 6,7-dehydrobaicalein + 2 H2O in the cytosol. RXN-14240 (EC 1.11.1.7), encoded by h16_B0946.
Subsystem: baicalein degradation (hydrogen peroxide detoxification)

- estrone 3-sulfate + H2O -> estrone + H+ + sulfate in the cytosol. RXN-14263 (EC 3.1.6.2), encoded by h16_A1602.
Subsystem: Steroid hormone biosynthesis

- (S)-3-hydroxyhexadecanoyl-CoA + NAD+ -> 3-oxo-palmitoyl-CoA + NADH + H+ in the cytosol. RXN-14271 (EC 1.1.1.211), encoded by abmB or h16_A0602.
Subsystem: Fatty acid elongation in mitochondria

- CPD0_2224 + NAD+ -> 3-oxooctanoyl-CoA + NADH + H+ in the cytosol. RXN-14275, encoded by h16_A0602 or abmB or h16_B0388 or h16_B1652.
Subsystem: Fatty acid elongation

- (2E)-oct-2-enoyl-CoA + H2O -> CPD0_2224 in the cytosol. RXN-14276 (EC 4.2.1.119), encoded by (h16_B1188 and crt) or h16_A1885 or h16_B0987 or h16_B2534 or h16_B0382 or h16_A2138 or (h16_B1741 and h16_B1742) or h16_B1738 or h16_A0142 or h16_A0464 or h16_A0461 or h16_A0179 or h16_A0100 or h16_A0810 or h16_A1889 or h16_B1773 or h16_A1716 or h16_B2478 or h16_A1526 or (h16_B0659 and h16_B0657) or h16_B0402 or h16_A2258 or h16_B0389 or h16_B0365 or h16_A3307 or h16_B1439 or (h16_A0865 and h16_A0873) or h16_A3311 or h16_A1719 or h16_B0756 or h16_A1699 or h16_B2156 or h16_A2979 or h16_B1914 or h16_A1101 or (h16_A3594 and h16_A3593) or h16_A3201 or h16_A1410 or h16_A1832 or h16_B1346 or h16_B0848 or h16_B0915 or abmC or (h16_B0419 and h16_B0420) or h16_B0724 or h16_B0698 or h16_A2291 or h16_B1905.
Subsystem: 6-gingerol analog biosynthesis (engineered)

- (S)-3-hydroxy-(5Z)-tetradecenoyl-CoA + NAD+ -> 3-oxo-(5Z)-tetradecenoyl-CoA + NADH + H+ in the cytosol. RXN-14393 (EC 1.1.1.35), encoded by abmB or h16_A0602.
Subsystem: oleate beta-oxidation

- D_Glucopyranuronate <-> aldehydo-D-glucuronate in the cytosol. RXN-14693, spontaneous (no gene).
Subsystem: superpathway of hexuronide and hexuronate degradation

- acetamide + H2O -> acetate + ammonium in the cytosol. RXN-14728 (EC 3.5.1.4), encoded by h16_A2214 or h16_A1544 or h16_A1732 or h16_B1172 or h16_B0529 or h16_B0883 or h16_B2307 or gatA3 or h16_A2496 or h16_A2086 or h16_B2013 or thiJ or h16_A1469 or h16_B1874 or h16_B2498 or h16_B2126 or h16_A3386.
- choline + NAD+ <-> betaine aldehyde + NADH + H+ in the cytosol. RXN-6021, encoded by h16_B0411.
Subsystem: Other Amino Acid Metabolism

- 2-trans-6-trans-tridecadienoyl-CoA + H2O -> (3R)-hydroxy, 6-trans-tridecenoyl-CoA in the cytosol. RXN-14786 (EC 4.2.1.119), encoded by h16_A1526.
- (3R)-hydroxy, 6-trans-tridecenoyl-CoA + NAD+ -> 6-trans-3-oxo-tridecenoyl-CoA + NADH + H+ in the cytosol. RXN-14787, encoded by h16_A0602.
Subsystem: 10-trans-heptadecenoyl-CoA degradation (reductase-dependent, yeast)

- 3-ethylmalate + NAD+ -> CO2 + 2-oxovalerate + NADH in the cytosol. RXN-14986 (EC 1.1.1.85), encoded by leuB3.
Subsystem: butanol and isobutanol biosynthesis (engineered)

- LysW_L_glutamate_5_phosphate + NADPH + H+ -> LysW_L_glutamate_5_semialdehyde + NADP+ + phosphate in the cytosol. RXN-15006 (EC 1.2.1.106), encoded by argC2 or argC1.
Subsystem: L-arginine biosynthesis IV (archaebacteria)

- 1-(oleoyl)-sn-glycero-3-phosphoethanolamine + H2O -> sn-glycero-3-phosphoethanolamine + oleate + H+ in the cytosol. RXN-15035 (EC 3.1.1.5), encoded by h16_A2092 or h16_A1312 or pldB.
Subsystem: phospholipid remodeling (phosphatidylethanolamine, yeast)

- 2-aminoprop-2-enoate -> 2-iminopropanoate in the cytosol. RXN-15124, spontaneous (no gene).
- 2-iminopropanoate + H2O -> ammonium + pyruvate in the cytosol. RXN-15127 (EC 3.5.99.10), spontaneous (no gene).
Subsystem: L-methionine biosynthesis I

- 7,8-dihydropterin + H+ + H2O -> ammonium + 7,8-dihydrolumazine in the cytosol. RXN-15261 (EC 3.5.4.3), encoded by guaD.
Subsystem: drosopterin and aurodrosopterin biosynthesis

- hydrogen sulfide + glutathione disulfide <-> S-sulfanylglutathione + glutathione in the cytosol. RXN-15348, spontaneous (no gene).
Subsystem: sulfide oxidation III (persulfide dioxygenase)

- phosphate + sulfoacetaldehyde -> acetyl phosphate + H+ + sulfite in the cytosol. RXN-2364 (EC 2.3.3.15), encoded by xsc.
Subsystem: Taurine and hypotaurine metabolism

- NAD+ + S-(hydroxymethyl)glutathione <-> S-formylglutathione + NADH + H+ in the cytosol. RXN-2962-(NAD) (EC 1.1.1.284), encoded by adhC.
Subsystem: formaldehyde oxidation II (glutathione-dependent)

- D-glyceraldehyde 3-phosphate + NAD+ + H2O -> 3-phospho-D-glycerate + NADH + 2 H+ in the cytosol. RXN-3443 (EC 1.2.1.3), encoded by h16_B0833 or h16_A1495 or h16_A0232 or h16_B2444 or h16_B0322 or h16_A0745 or h16_B0212 or h16_B0421 or h16_B1751 or h16_B0737 or h16_A1114 or exaC or h16_B1735 or h16_B1534.
Subsystem: Entner-Doudoroff pathway III (semi-phosphorylative)

- indole-3-glycol + NAD+ -> indole-3-glycol aldehyde + NADH + H+ in the cytosol. RXN-5424 (EC 1.1.1.1), encoded by h16_A1591 or (G_PHG229 and G_PHG230) or h16_B1745 or h16_B0517 or adhP or h16_A3330 or h16_A0861 or h16_B2470 or h16_B1699 or adh or rplK.
Subsystem: L-tryptophan degradation V (side chain pathway)

- campesterol <-> campest-4-en-3β-ol in the cytosol. RXN-709 (EC 5.3.3.1), encoded by h16_B0602.
Subsystem: Brassinosteroid biosynthesis

- methionol + NAD+ -> 3-(methylsulfanyl)propanal + NADH + H+ in the cytosol. RXN-7706 (EC 1.1.1.1), encoded by (G_PHG229 and G_PHG230) or h16_A0861 or h16_A1591 or h16_B0517 or adhP or h16_B1699 or h16_B1745 or h16_B2470 or adh or h16_A3330 or rplK.
Subsystem: L-methionine degradation III

- propanoyl-CoA + H2O -> CoA + propanoate + H+ in the cytosol. RXN-7938, encoded by h16_A0465 or h16_B1236 or h16_A1500.
Subsystem: 2-oxobutanoate degradation II

- ATP + (R)-lipoate + H+ <-> (lipoyl)adenylate + diphosphate in the cytosol. RXN-8654, encoded by h16_B0148.
Subsystem: LIPOATE METABOLISM

- ethylphosphate + H2O -> ethanol + phosphate in the cytosol. RXN-8748 (EC 3.1.3.1), encoded by phoD or (h16_A2183 and h16_A2182).
Subsystem: diethylphosphate degradation

- undecaprenyl-diphospho-N-acetylmuramoyl-L-alanyl-γ-D-glutamyl-L-lysyl- D-alanyl-D-alanine + UDP-N-acetyl-α-D-glucosamine -> ditrans,octacis-undecaprenyldiphospho-N-acetyl-(N-acetyl-β-D-glucosaminyl)muramoyl-L-alanyl-γ-D-glutamyl-L-lysyl-D-alanyl-D-alanine + H+ + UDP in the cytosol. RXN-8976 (EC 2.4.1.227), encoded by murG.
Subsystem: Peptidoglycan Metabolism

- 8 isopentenyl diphosphate + (2E,6E)-farnesyl diphosphate <-> 8 diphosphate + di-trans,octa-cis-undecaprenyl diphosphate in the cytosol. RXN-8999 (EC 2.5.1.31), encoded by uppS.
Subsystem: polyisoprenoid biosynthesis (E. coli)

- hypoglycin A + glutathione -> hypoglycin B + L-cysteinylglycine in the cytosol. RXN-9157 (EC 2.3.2.2), encoded by h16_A1098 or ggt2a or ggt2b or ggt2c.
Subsystem: hypoglycin biosynthesis

- DMKH2 + S-adenosyl-L-methionine -> S-adenosyl-L-homocysteine + MQH2 + H+ in the cytosol. RXN-9191 (EC 2.1.1.163), encoded by menG2 or menG3.
Subsystem: menaquinol-7 biosynthesis

- Demethylated_Ubiquinols + S-adenosyl-L-methionine -> S-adenosyl-L-homocysteine + H+ + UQH2 in the cytosol. RXN-9229 (EC 2.1.1.64), encoded by ubiG.
Subsystem: ubiquinol-7 biosynthesis (prokaryotic)

- ATP + oxidized coenzyme F420-2 + H+ -> coenzyme F390-A + diphosphate in the cytosol. RXN-9385, encoded by h16_A0291.
Subsystem: Vitamins & Cofactor Biosynthesis

- nitrilotriacetate + FMNH2 + oxygen + H+ -> iminodiacetate + FMN + glyoxylate + H2O in the cytosol. RXN-9508 (EC 1.14.14.10), encoded by h16_B1480 or h16_B0495 or h16_B2228.
Subsystem: nitrilotriacetate degradation

- ACTN + CoA + NAD+ -> acetaldehyde + acetyl-CoA + NADH + H+ in the cytosol. RXN-9718 (EC 2.3.1.190), encoded by acoA.
Subsystem: acetoin degradation

- 3-dimethylsulfoniopropionaldehyde + NAD+ + H2O -> NADH + 2 H+ + dimethylsulfoniopropanoate in the cytosol. RXN-9758 (EC 1.2.1.8), encoded by h16_B0833 or h16_A1495 or h16_A0232 or h16_B2444 or h16_B0322 or h16_A0745 or h16_B0212 or h16_B0421 or h16_B1751 or h16_B0737 or h16_A1114 or exaC or h16_B1735 or h16_B1534.
Subsystem: dimethylsulfoniopropanoate biosynthesis I (Wollastonia)

- L-cysteine + Sulfur_Carrier_Proteins_ThiI -> L-alanine + Sulfurylated_ThiI in the cytosol. RXN-9787 (EC 2.8.1.7), encoded by iscS or h16_B0494 or sufS or h16_B0136.
Subsystem: thiazole component of thiamine diphosphate biosynthesis I

- Adenylated_ThiS_Proteins + Sulfurylated_ThiI <-> AMP + Sulfur_Carrier_Proteins_ThiI + Thiocarboxyadenylated_ThiS_Proteins in the cytosol. RXN-9788, no gene assigned.
Subsystem: thiazole biosynthesis I (facultative anaerobic bacteria)

- (25R)-3α,7α,12α-trihydroxy-5β-cholestanoyl-CoA <-> (25S)-3α,7α,12α-trihydroxy-5β-cholestanoyl-CoA in the cytosol. RXN-9797 (EC 5.1.99.4), encoded by caiB or h16_A2145.
- (25R)-3α,7α-dihydroxy-5β-cholestanoyl-CoA <-> (25S)-3α,7α-dihydroxy-5β-cholestanoyl-CoA in the cytosol. RXN-9845 (EC 5.1.99.4), encoded by h16_A2145 or caiB.
Subsystem: Primary bile acid biosynthesis

- arsenate + H+ + Red_Glutaredoxins -> arsenite + Ox_Glutaredoxins + H2O in the cytosol. RXN-982 (EC 1.20.4.1), encoded by arsC2 or arsC1.
Subsystem: arsenate detoxification I (glutaredoxin)

- 3-chlorobenzaldehyde + NAD+ + H2O -> 3-chlorobenzoate + NADH + 2 H+ in the cytosol. RXN-9910 (EC 1.2.1.28), encoded by h16_A1772.
Subsystem: 3-chlorotoluene degradation II

- 4-chlorosalicylate + NADH + oxygen + 2 H+ -> CO2 + 4-chlorocatechol + NAD+ + H2O in the cytosol. RXN-9912 (EC 1.14.13.1), encoded by h16_B0750 or h16_B0876 or h16_A1785.
- 5-chlorosalicylate + NADH + oxygen + 2 H+ -> CO2 + 4-chlorocatechol + NAD+ + H2O in the cytosol. RXN-9914 (EC 1.14.13.1), encoded by h16_B0750 or h16_B0876 or h16_A1785.
Subsystem: chlorosalicylate degradation

- acetyl-CoA + spermine -> CoA + N1-acetylspermine + H+ in the cytosol. RXN-9939 (EC 2.3.1.57), encoded by h16_A3549.
- 2 H+ + urea + H2O <-> 2 ammonium + CO2 in the cytosol. UREASE-RXN (EC 3.5.1.5), encoded by ureB and ureA and ureC.
Subsystem: UREA CYCLE

- acetyl-CoA + L-serine -> O-acetyl-L-serine + CoA in the cytosol. SERINE-O-ACETTRAN-RXN (EC 2.3.1.30), encoded by cysE.
Subsystem: Cysteine metabolism;Sulfur metabolism

- putrescine + S-adenosyl 3-(methylsulfanyl)propylamine <-> S-methyl-5'-thioadenosine + H+ + spermidine in the cytosol. SPERMIDINESYN-RXN (EC 2.5.1.16), encoded by h16_A2643 or h16_A1603 or h16_A2204 or speE.
Subsystem: Methionine metabolism;Urea cycle and metabolism of amino groups

- 3-β-hydroxyandrost-5-en-17-one 3-sulfate + H2O -> 3-β-hydroxyandrost-5-en-17-one + H+ + sulfate in the cytosol. STERYL-SULFATASE-RXN (EC 3.1.6.2), encoded by h16_A1602.
Subsystem: Steroid Metabolism

- ATP + CoA + succinate <-> ADP + phosphate + succinyl-CoA in the cytosol. SUCCCOASYN-RXN (EC 6.2.1.5), encoded by sucC and sucD.
Subsystem: TCA cycle;CO2 fixation

- 2 Oxidized_cytochromes + sulfite + H2O -> 2 H+ + 2 Reduced_cytochromes + sulfate in the cytosol. SULFITE-DEHYDROGENASE-RXN (EC 1.8.2.1), encoded by (h16_A3444 and h16_A3445) or h16_B2222 or cysI2 or soxC.
Subsystem: Sulfur metabolism

- 3 NADPH + 5 H+ + sulfite -> hydrogen sulfide + 3 NADP+ + 3 H2O in the cytosol. SULFITE-REDUCT-RXN (EC 1.8.1.2), encoded by h16_B2500 or cysI1.
Subsystem: Phosphate and sulfur

- 4 isopentenyl diphosphate + (2E,6E)-farnesyl diphosphate <-> all-trans-heptaprenyl diphosphate + 4 diphosphate in the cytosol. TRANS-HEXAPRENYLTRANSTRANSFERASE-RXN (EC 2.5.1.30), encoded by grcC.
Subsystem: heptaprenyl diphosphate biosynthesis

- H+ + UDP-α-D-glucuronate <-> CO2 + UDP-α-D-xylose in the cytosol. UDP-GLUCURONATE-DECARBOXYLASE-RXN (EC 4.1.1.35), encoded by h16_A1425.
Subsystem: Nucleotide sugar metabolism

- urocanate + H2O -> 4-imidazolone-5-propanoate in the cytosol. UROCANATE-HYDRATASE-RXN (EC 4.2.1.49), encoded by hutU1 or hutU2.
Subsystem: Nitrogen metabolism;Histidine metabolism